Vitamins and Cofactor Biosynthesis in an organism or community that the file does not name
Subsystem of SRR9222331.asm1 (Gibbons-Lab/2021_microbiome_course_data), a genome-scale metabolic model of an organism or community that the file does not name. It holds 8 reactions and 5 genes.
The model file names no subsystems; reactions are grouped by the subsystem or pathway that their identifiers have in BiGG, VMH, KEGG or MetaCyc, so a group may be only a fragment of its pathway.

- Adenosyl-cobyric acid + 1-Aminopropan-2-ol + ATP → Adenosyl cobinamide + ADP + H+ + Phosphate in the cytosol. Adenosylcobinamide-phosphate synthase (EC 6.3.1.10), encoded by k79_70_109 or (k79_70_109 and k79_70_110). KEGG R07302; MetaNetX MNXR95438.
- Adenosyl-cobyric acid + D-1-Aminopropan-2-ol O-phosphate + ATP → Adenosyl cobinamide phosphate + ADP + H+ + Phosphate in the cytosol. Adenosylcobinamide-phosphate synthase (EC 6.3.1.10), encoded by k79_70_109 or (k79_70_109 and k79_70_110). Rhea 21896, 21897; KEGG R06529; MetaNetX MNXR95439.
- 4-Amino-5-hydroxymethyl-2-methylpyrimidine + CTP → 4-Amino-2-methyl-5-phosphomethylpyrimidine + CDP + H+ in the cytosol. Hydroxymethylpyrimidine kinase (CTP), encoded by k79_121_23. MetaNetX MNXR143165.
- 4-Amino-5-hydroxymethyl-2-methylpyrimidine + UTP → 4-Amino-2-methyl-5-phosphomethylpyrimidine + H+ + UDP in the cytosol. Hydroxymethylpyrimidine kinase (UTP), encoded by k79_121_23. MetaNetX MNXR143166.
- 4-Amino-5-hydroxymethyl-2-methylpyrimidine + GTP → 4-Amino-2-methyl-5-phosphomethylpyrimidine + GDP + H+ in the cytosol. Hydroxymethylpyrimidine kinase (GTP), encoded by k79_121_23. MetaNetX MNXR143167.
- FADH2 + H+ + 5,10-Methylenetetrahydrofolate → 5-Methyltetrahydrofolate + FAD in the cytosol. 5,10-methylenetetrahydrofolate reductase (FADH2) (EC 1.7.99.5), no gene assigned. MetaNetX MNXR101753.
- D-4'-Phosphopantothenate + CTP + L-Cysteine → N-((R)-4-Phosphopantothenoyl)-L-cysteine + CDP + H+ + Phosphate in the cytosol. Phosphopantothenate-cysteine ligase (EC 6.3.2.5), encoded by k79_53_26. MetaNetX MNXR103118.
- 3 FAD + Protoporphyrinogen IX → 3 FADH2 + Protoporphyrin in the cytosol. Protoporphyrinogen oxidase (anaerobic, FAD), encoded by k79_64_15. MetaNetX MNXR103131.